KBase model GCF_000178115.2: Phenylalanine, tyrosine and tryptophan biosynthesis
Organism: Ethanoligenens harbinense YUAN-3
18 reactions and 17 genes.
The model file names no subsystems; reactions are grouped by the subsystem or pathway that their identifiers have in BiGG, VMH, KEGG or MetaCyc, so a group may be only a fragment of its pathway.

reaction | equation | compartment | EC | gene rule | PMID
rxn01739_c0: ATP:shikimate 3-phosphotransferase | ATP + Shikimate <=> ADP + H+ + 3-phosphoshikimate | cytosol | 2.7.1.71 | ETHHA_RS13375 | -
rxn02476_c0: Phosphoenolpyruvate:3-phosphoshikimate 5-O-(1-carboxyvinyl)-transferase | Phosphoenolpyruvate + 3-phosphoshikimate <=> Phosphate + 5-O--1-Carboxyvinyl-3-phosphoshikimate | cytosol | 2.5.1.19 | ETHHA_RS13395 | -
rxn01255_c0: 5-O-(1-Carboxyvinyl)-3-phosphoshikimate phosphate-lyase (chorismate-forming) | 5-O--1-Carboxyvinyl-3-phosphoshikimate => Phosphate + Chorismate | cytosol | 4.2.3.5 | ETHHA_RS13400 | -
rxn00727_c0: Chorismate pyruvate-lyase (amino-accepting) | L-Glutamine + Chorismate => Pyruvate + L-Glutamate + H+ + Anthranilate | cytosol | 4.1.3.27 | ETHHA_RS06675 and ETHHA_RS06670 | -
rxn00791_c0: N-(5-Phospho-D-ribosyl)anthranilate:pyrophosphate phosphoribosyl-transferase | Anthranilate + PRPP => PPi + H+ + N-5-phosphoribosyl-anthranilate | cytosol | 2.4.2.18 | ETHHA_RS06680 | -
rxn02508_c0: N-(5-Phospho-beta-D-ribosyl)anthranilate ketol-isomerase | N-5-phosphoribosyl-anthranilate <=> 1-(2-carboxyphenylamino)-1-deoxyribulose 5-phosphate | cytosol | 5.3.1.24 | ETHHA_RS06690 | -
rxn02507_c0: 1-(2-Carboxyphenylamino)-1-deoxy-D-ribulose-5-phosphate carboxy-lyase(cyclizing) | H+ + 1-(2-carboxyphenylamino)-1-deoxyribulose 5-phosphate => H2O + CO2 + Indoleglycerol phosphate | cytosol | 4.1.1.48 | ETHHA_RS06685 | -
rxn01682_c0: (1S,2R)-1-C-(indol-3-yl)glycerol 3-phosphate D-glyceraldehyde-3-phosphate-lyase | Indoleglycerol phosphate <=> Glyceraldehyde3-phosphate + indol | cytosol | 4.1.2.8, 4.2.1.20 | ETHHA_RS06695 and ETHHA_RS06700 | -
rxn00474_c0: L-serine hydro-lyase (adding indole; L-tryptophan-forming) | L-Serine + indol => H2O + L-Tryptophan | cytosol | 4.2.1.122, 4.2.1.20 | ETHHA_RS06695 and ETHHA_RS06700 | -
rxn00726_c0: chorismate pyruvate-lyase (amino-accepting; anthranilate-forming) | NH3 + Chorismate => H2O + Pyruvate + H+ + Anthranilate | cytosol | 4.1.3.27 | ETHHA_RS06675 and ETHHA_RS06670 | -
rxn01256_c0: Chorismate pyruvatemutase | Chorismate => Prephenate | cytosol | 5.4.99.5 | - | -
rxn01268_c0: Prephenate:NAD+ oxidoreductase(decarboxylating) | NAD + Prephenate => NADH + CO2 + p-hydroxyphenylpyruvate | cytosol | 1.3.1.12 | ETHHA_RS13385 | -
rxn01269_c0: Prephenate:NADP+ oxidoreductase(decarboxylating) | NADP + Prephenate => NADPH + CO2 + p-hydroxyphenylpyruvate | cytosol | 1.3.1.13 | ETHHA_RS13385 | -
rxn01000_c0: prephenate hydro-lyase (decarboxylating; phenylpyruvate-forming) | H+ + Prephenate => H2O + CO2 + Phenylpyruvate | cytosol | 4.2.1.51, 4.2.1.91 | ETHHA_RS13405 | -
rxn01740_c0: Shikimate:NADP+ 3-oxidoreductase | NADP + Shikimate <=> NADPH + H+ + 3-Dehydroshikimate | cytosol | 1.1.1.25, 1.1.1.282 | ETHHA_RS13370 | -
rxn01332_c0: Phosphoenolpyruvate:D-erythrose-4-phosphate C-(1-carboxyvinyl)transferase (phosphate hydrolysing, 2-carboxy-2-oxoethyl-forming) | H2O + Phosphoenolpyruvate + D-Erythrose4-phosphate => Phosphate + DAHP | cytosol | 2.5.1.54, 4.1.2.15 | ETHHA_RS13380 and ETHHA_RS03220 | -
rxn02212_c0: 2-Dehydro-3-deoxy-D-arabino-heptonate 7-phosphate phosphate-lyase (cyclyzing) | DAHP => Phosphate + 5-Dehydroquinate | cytosol | 4.2.3.4 | ETHHA_RS13390 | -
rxn02213_c0: 3-Dehydroquinate hydro-lyase | 5-Dehydroquinate => H2O + 3-Dehydroshikimate | cytosol | 4.2.1.10 | ETHHA_RS01125 | -